Bl_obeum_A2162 (cumbof/muODE): adenosine deoxyribonucleotides de novo biosynthesis II
Organism: an organism or community that the file does not name
21 reactions and 3 genes.

1. ATP:2'-deoxy-5-hydroxymethylcytidine-5'-diphosphate phosphotransferase, EC 2.7.4.6
   ATP + 2'-Deoxy-5-hydroxymethylcytidine-5'-diphosphate <=> ADP + 2'-Deoxy-5-hydroxymethylcytidine-5'-triphosphate  (cytosol)

2. ATP:UDP phosphotransferase, EC 2.7.4.6
   ATP + UDP <=> ADP + UTP  (cytosol)

3. Anaerobic Uridine desoxribonucleotide-triphosphate reductase, EC 1.1.98.6
   H+ + UTP + Formate => CO2 + H2O + dUTP  (cytosol)
   Genes: NZ_DS483516_1_153

4. ATP:dUDP phosphotransferase, EC 2.7.4.6
   ATP + dUDP <=> ADP + dUTP  (cytosol)

5. ATP:GDP phosphotransferase, EC 2.7.4.6
   ATP + GDP <=> ADP + GTP  (cytosol)

6. ATP:nucleoside-diphosphate phosphotransferase, EC 2.7.4.6
   ATP + NDP <=> ADP + NTP  (cytosol)

7. ATP:CDP phosphotransferase, EC 2.7.4.6
   ATP + CDP <=> ADP + CTP  (cytosol)

8. Anaerobic Cytosine desoxribonucleotide-triphosphate reductase, EC 1.1.98.6
   H+ + Formate + CTP => CO2 + H2O + dCTP  (cytosol)
   Genes: NZ_DS483516_1_153

9. ATP:dCDP phosphotransferase, EC 2.7.4.6
   ATP + dCDP <=> ADP + dCTP  (cytosol)

10. ATP:IDP phosphotransferase, EC 2.7.4.6
   ATP + IDP <=> ADP + ITP  (cytosol)

11. ATP:dTDP phosphotransferase, EC 2.7.4.6
   ATP + dTDP <=> ADP + TTP  (cytosol)

12. ATP:dIDP phosphotransferase, EC 2.7.4.6
   ATP + dIDP <=> ADP + dITP  (cytosol)

13. Anaerobic Adenosine desoxribonucleotide-triphosphate reductase, EC 1.1.98.6
   H+ + ATP + Formate => CO2 + H2O + dATP  (cytosol)
   Genes: NZ_DS483516_1_153

14. ATP:dADP phosphotransferase, EC 2.7.4.6
   ATP + dADP <=> ADP + dATP  (cytosol)

15. Anaerobic Guanine desoxribonucleotide-triphosphate reductase, EC 1.1.98.6
   H+ + Formate + GTP => CO2 + H2O + dGTP  (cytosol)
   Genes: NZ_DS483516_1_153

16. ATP:dGDP phosphotransferase, EC 2.7.4.6
   ATP + dGDP <=> ADP + dGTP  (cytosol)

17. 2'-Deoxyadenosine 5'-diphosphate:oxidized-thioredoxin 2'-oxidoreductase, EC 1.17.4.1
   ADP + trdrd => H2O + dADP + trdox  (cytosol)
   Genes: NZ_DS483518_1_262 and NZ_DS483518_1_263

18. 2'-Deoxyribonucleoside diphosphate:oxidized-thioredoxin 2'-oxidoreductase, EC 1.17.4.1
   H2O + trdox + 2'-Deoxyribonucleoside diphosphate <=> trdrd + Ribonucleoside diphosphate  (cytosol)
   Genes: NZ_DS483518_1_262 and NZ_DS483518_1_263

19. 2'-Deoxyguanosine 5'-diphosphate:oxidized-thioredoxin 2'-oxidoreductase, EC 1.17.4.1
   GDP + trdrd => H2O + dGDP + trdox  (cytosol)
   Genes: NZ_DS483518_1_262 and NZ_DS483518_1_263

20. 2'-Deoxyuridine 5'-diphosphate:oxidized-thioredoxin 2'-oxidoreductase, EC 1.17.4.1
   UDP + trdrd => H2O + dUDP + trdox  (cytosol)
   Genes: NZ_DS483518_1_262 and NZ_DS483518_1_263

21. 2'-Deoxycytidine diphosphate:oxidized-thioredoxin 2'-oxidoreductase, EC 1.17.4.1
   CDP + trdrd => H2O + dCDP + trdox  (cytosol)
   Genes: NZ_DS483518_1_262 and NZ_DS483518_1_263